Reactions with no subsystem in Bacteroidales bacterium UBA1219 (part 2 of 2)
Subsystem of 1950397.0 (lanl/friendlyNets), a genome-scale metabolic model of Bacteroidales bacterium UBA1219. It holds 209 reactions and 146 genes.

reaction | equation | compartment | EC | gene rule | PMID
rxn07193_c0: 3-(indol-3-yl)pyruvate:ferredoxin oxidoreductase (decarboxylating,CoA-indole-acetylating) | Indolepyruvate + CoA + Oxidizedferredoxin ⇌ S-2-(Indol-3-yl)acetyl-CoA + CO2 + Reducedferredoxin | cytosol | 1.2.7.8 | MDA3822420.1 | -
rxn10256_c0: isopentadecanoyl-Diacylglycerol kinase | 1,2-Diisopentadecanoyl-sn-glycerol + ATP ⇌ 1,2-diisopentadecanoyl-sn-glycerol 3-phosphate + ADP | cytosol | 2.7.1.107 | MDA3823043.1 | -
rxn10213_c0: stearoyl-1-acylglycerol-3-phosphate O-acyltransferase | strcoa + 1-octadecanoyl-sn-glycerol 3-phosphate + H+ → 1,2-dioctadecanoyl-sn-glycerol 3-phosphate + CoA | cytosol | 2.3.1.51 | MDA3823387.1 | -
rxn08311_c0: CDP-diacylglycerol synthetase (n-C18:0) | CTP + 1,2-dioctadecanoyl-sn-glycerol 3-phosphate → PPi + H+ + CDP-1,2-dioctadecanoylglycerol | cytosol | 2.7.7.41 | - | -
rxn09210_c0: Phosphatidylserine syntase (n-C18:0) | CDP-1,2-dioctadecanoylglycerol + L-Serine → phosphatidylserine dioctadecanoyl + CMP + 2 H+ | cytosol | 2.7.8.8 | MDA3822928.1 | -
rxn09202_c0: Phosphatidylserine decarboxylase (n-C18:0) | 2 H+ + phosphatidylserine dioctadecanoyl → CO2 + phosphatidylethanolamine dioctadecanoyl | cytosol | 4.1.1.65 | - | -
rxn08224_c0: cardiolipin hydrolase (periplasm, n-C18:0) | 1,2-dioctadecanoyl-sn-glycerol 3-phosphate + Phosphatidylglycerol dioctadecanoyl → cardiolipin tetraoctadecanoyl + H2O | cytosol | - | - | -
rxn08231_c0: cardiolipin synthase (periplasmic, n-C18:0) | Glycerol + cardiolipin tetraoctadecanoyl → 2 Phosphatidylglycerol dioctadecanoyl | cytosol | - | - | -
rxn10336_c0: stearoyl-cardiolipin synthase | 2 Phosphatidylglycerol dioctadecanoyl → Glycerol + Stearoylcardiolipin (B. subtilis) | cytosol | - | - | -
rxn08300_c0: diacylglycerol kinase (n-C18:1) | 1,2-Diacyl-sn-glycerol dioctadec-11-enoyl + ATP ⇌ 1,2-dioctadec-11-enoyl-sn-glycerol 3-phosphate + ADP | cytosol | 2.7.1.107 | MDA3823043.1 | -
rxn08297_c0: diacylglycerol kinase (n-C16:0) | 1,2-Diacyl-sn-glycerol dihexadecanoyl + ATP → 1,2-dihexadecanoyl-sn-glycerol 3-phosphate + ADP | cytosol | 2.7.1.107 | MDA3823043.1 | -
rxn03406_c0: Undecaprenyl-diphospho-N-acetylmuramoyl-(N-acetylglucosamine)- | Undecaprenyl-diphospho-N-acetylmuramoyl-(N-acetylglucosamine)-L-alanyl-D-glutamyl-L-lysyl-D-alanyl-D-alanine + ATP + NH3 → Undecaprenyl-diphospho-N-acetylmuramoyl-(N-acetylglucosamine)-L-alanyl-D-glutaminyl-L-lysyl-D-alanyl-D-alanine + ADP + Phosphate + H+ | cytosol | 6.3.1.2 | MDA3823740.1 | -
rxn05398_c0: 11-methyl-3-hydroxy-dodecanoyl-ACP hydro-lyase | 11-methyl-3-hydroxy-dodecanoyl-ACP ⇌ 11-methyl-trans-dodec-2-enoyl-ACP + H2O | cytosol | 4.2.1.0 | MDA3822730.1 or MDA3821339.1 | -
rxn13784_c0: RNA transcription | → RNA transcription | cytosol | - | (MDA3822930.1 or MDA3821078.1 or MDA3823695.1) and (MDA3823067.1 or MDA3822393.1 or MDA3822385.1) and MDA3821172.1 and (MDA3822930.1 or MDA3821078.1 or MDA3823695.1) and MDA3823317.1 and MDA3822912.1 | -
rxn07976_c0: 3-hydroxyacyl-[acyl-carrier-protein] dehydratase (n-C12:1) | (R)-3-hydroxy-cis-dodec-5-enoyl-[acyl-carrier protein] ⇌ trans-3-cis-5-dodecenoyl-[acyl-carrier protein] + H2O | cytosol | 4.2.1.61 | MDA3822730.1 or MDA3821339.1 | -
rxn08086_c0: 1-hexadecanoyl-sn-glycerol 3-phosphate O-acyltransferase (n-C16:0) | Palmitoyl-ACP + H+ + 1-hexadecanoyl-sn-glycerol 3-phosphate → ACP + 1,2-dihexadecanoyl-sn-glycerol 3-phosphate | cytosol | 2.3.1.51 | MDA3823387.1 | -
rxn05457_c0: [Acyl-carrier-protein] acetyltransferase | Myristoyl-CoA + ACP → CoA + Myristoyl-ACP | cytosol | - | - | -
rxn08084_c0: 1-tetradecanoyl-sn-glycerol 3-phosphate O-acyltransferase (n-C14:0) | Myristoyl-ACP + 1-tetradecanoyl-sn-glycerol 3-phosphate + H+ → ACP + 1,2-ditetradecanoyl-sn-glycerol 3-phosphate | cytosol | 2.3.1.51 | MDA3823387.1 | -
rxn12933_c0: [Acyl-carrier-protein] acetyltransferase | Lauroyl-CoA + ACP → CoA + Dodecanoyl-ACP | cytosol | - | - | -
rxn08083_c0: 1-tetradecanoyl-sn-glycerol 3-phosphate O-acyltransferase (n-C12:0) | Dodecanoyl-ACP + H+ + 1-dodecanoyl-sn-glycerol 3-phosphate → 1,2-didodecanoyl-sn-glycerol 3-phosphate + ACP | cytosol | 2.3.1.51 | MDA3823387.1 | -
rxn10227_c0: anteisoheptadecanoyl-CDPdiacylglycerol-serine O-phosphatidyltransferase | CDP-1,2-dianteisoheptadecanoylglycerol + L-Serine → Dianteisoheptadecanoylphosphatidylserine + CMP + 2 H+ | cytosol | 2.7.8.8 | MDA3822928.1 | -
rxn09988_c0: alpha-N-arabinofuranosidase | Arabinan + 2 H2O → 3 L-Arabinose | cytosol | 3.2.1.55 | MDA3821611.1 | -
rxn08798_c0: Lysophospholipase L1 (2-acylglycerophosphotidate, n-C14:1) (periplasm) | 1-tetradec-7-enoyl-sn-glycerol 3-phosphate + H2O → tetradecenoate + 2 H+ + Glycerol-3-phosphate | cytosol | 3.1.1.5 | MDA3824025.1 or MDA3822438.1 | -
rxn05381_c0: 14-methyl-3-hydroxy-hexa-decanoyl-ACP hydro-lyase | 14-methyl-3-hydroxy-hexa-decanoyl-ACP ⇌ 14-methyl-trans-hexa-dec-2-enoyl-ACP + H2O | cytosol | 4.2.1.0 | MDA3822730.1 or MDA3821339.1 | -
rxn05735_c0: aldehyde dehydrogenase (aminoacetaldehyde, NAD) | Aminoacetaldehyde + H2O + NAD → NADH + Glycine + 2 H+ | cytosol | - | MDA3824290.1 | -
rxn12643_c0: aminopeptidase | Ala-Leu + H2O → L-Alanine + L-Leucine | cytosol | 3.4.13.18 | MDA3822198.1 or MDA3822746.1 or MDA3822632.1 or MDA3822198.1 | -
rxn05406_c0: 15-methyl-3-hydroxy-hexa-decanoyl-ACP hydro-lyase | 15-methyl-3-hydroxy-hexa-decanoyl-ACP ⇌ 15-methyl-trans-hexa-dec-2-enoyl-ACP + H2O | cytosol | 4.2.1.0 | MDA3822730.1 or MDA3821339.1 | -
rxn05251_c0: FACOAL170(anteiso) | fa12 + ATP + CoA → fa12coa + PPi + AMP | cytosol | 6.2.1.3 | MDA3822228.1 or MDA3822925.1 or MDA3821412.1 | -
rxn10215_c0: anteisoheptadecanoyl-1-acylglycerol-3-phosphate O-acyltransferase | 1-anteisoheptadecanoyl-sn-glycerol 3-phosphate + fa12coa → CoA + H+ + 1,2-dianteisoheptadecanoyl-sn-glycerol 3-phosphate | cytosol | 2.3.1.51 | MDA3823387.1 | -
rxn13782_c0: Protein biosynthesis | → Protein biosynthesis | cytosol | - | ((MDA3822519.1 or MDA3821758.1) and MDA3822894.1 and MDA3824032.1 and MDA3822237.1 and MDA3822743.1 and (MDA3821514.1 or MDA3823958.1) and MDA3822700.1 and MDA3824031.1 and (MDA3821861.1 or MDA3822462.1) and MDA3823306.1 and MDA3823906.1 and MDA3824033.1 and (MDA3821676.1 or MDA3824283.1) and MDA3821008.1 and MDA3824034.1 and (MDA3823301.1 or MDA3823300.1) and (MDA3822437.1 or MDA3821149.1) and MDA3824029.1 and MDA3822821.1 and MDA3822631.1 and MDA3822468.1 and MDA3822744.1 and (MDA3823969.1 or MDA3821538.1 or MDA3824187.1) and MDA3824128.1 and MDA3822077.1 and MDA3824186.1 and MDA3824030.1 and MDA3822238.1) or MDA3824008.1 or MDA3822630.1 | -
rxn09176_c0: polyphosphate kinase | ATP + Phosphate ⇌ ADP + PPi | cytosol | 2.7.4.1 | MDA3822864.1 | -
rxn09205_c0: Phosphatidylserine syntase (n-C12:0) | CDP-1,2-didodecanoylglycerol + L-Serine → phosphatidylserine didodecanoyl + CMP + 2 H+ | cytosol | 2.7.8.8 | MDA3822928.1 | -
rxn05734_c0: aldehyde dehydrogenase (glyoxylate, NAD) | Glyoxalate + H2O + NAD ⇌ Oxalate + NADH + 2 H+ | cytosol | - | MDA3824290.1 | -
rxn08085_c0: 1-tetradec-7-enoyl-sn-glycerol 3-phosphate O-acyltransferase (n-C14:1) | Tetradecenoyl-ACP + H+ + 1-tetradec-7-enoyl-sn-glycerol 3-phosphate → ACP + 1,2-ditetradec-7-enoyl-sn-glycerol 3-phosphate | cytosol | 2.3.1.51 | MDA3823387.1 | -
rxn08073_c0: N-Acetyl-D-glucosamine(anhydrous)N-Acetylmuramyl-tripeptide amidase | N-Acetyl-D-glucosamine(anhydrous)N-Acetylmuramyl-tripeptide + H2O ⇌ L-alanine-D-glutamate-meso-2,6-diaminoheptanedioate + N-Acetyl-D-glucosamine(anhydrous)N-Acetylmuramic acid | cytosol | - | MDA3821584.1 | -
rxn08123_c0: anhydrous-N-Acetylmuramyl-tripeptide amidase | 1,6-anhydrous-N-Acetylmuramyl-tripeptide + H2O ⇌ L-alanine-D-glutamate-meso-2,6-diaminoheptanedioate + 1,6-anhydrous-N-Acetylmuramate | cytosol | - | MDA3821584.1 | -
rxn08136_c0: 1,6-anhydrous-N-Acetylmuramate kinase | 1,6-anhydrous-N-Acetylmuramate + H2O + ATP → MurNAc 6-phosphate + ADP | cytosol | - | MDA3823008.1 | -
rxn08124_c0: anhydrous-N-Acetylmuramyl-tetrapeptide amidase | 1,6-anhydrous-N-Acetylmuramyl-tetrapeptide + H2O ⇌ L-alanine-D-glutamate-meso-2,6-diaminoheptanedioate-D-alanine + 1,6-anhydrous-N-Acetylmuramate | cytosol | - | MDA3821584.1 | -
rxn08076_c0: N-Acetyl-D-glucosamine(anhydrous)N-Acetylmuramyl-tetrapeptide amidase | N-Acetyl-D-glucosamine(anhydrous)N-Acetylmuramyl-tetrapeptide + H2O ⇌ L-alanine-D-glutamate-meso-2,6-diaminoheptanedioate-D-alanine + N-Acetyl-D-glucosamine(anhydrous)N-Acetylmuramic acid | cytosol | - | MDA3821584.1 | -
rxn10258_c0: isohexadecanoyl-Diacylglycerol kinase | 1,2-Diisohexadecanoyl-sn-glycerol + ATP → 1,2-diisohexadecanoyl-sn-glycerol 3-phosphate + ADP | cytosol | 2.7.1.107 | MDA3823043.1 | -
rxn08847_c0: Lysophospholipase L2 (2-acylglycerophosphoglycerol, n-C14:1) | 2-Acyl-sn-glycero-3-phosphoglycerol tetradec-7-enoyl + H2O → H+ + Glycerophosphoglycerol + tetradecenoate | cytosol | 3.1.1.5 | MDA3824025.1 or MDA3822438.1 | -
rxn08299_c0: diacylglycerol kinase (n-C18:0) | 1,2-Diacyl-sn-glycerol dioctadecanoyl + ATP → ADP + 1,2-dioctadecanoyl-sn-glycerol 3-phosphate | cytosol | 2.7.1.107 | MDA3823043.1 | -
rxn00547_c0: ATP:D-fructose 6-phosphotransferase | D-Fructose + ATP → ADP + H+ + D-fructose-6-phosphate | cytosol | 2.7.1.1, 2.7.1.4 | MDA3822540.1 | -
rxn00559_c0: D-mannose-6-phosphate aldose-ketose-isomerase | D-mannose-6-phosphate ⇌ D-fructose-6-phosphate | cytosol | 5.3.1.8 | MDA3824005.1 | -
rxn08089_c0: 1-octadec-7-enoyl-sn-glycerol 3-phosphate O-acyltransferase (n-C18:1) | Octadecenoyl-ACP + H+ + 1-octadec-11-enoyl-sn-glycerol 3-phosphate → ACP + 1,2-dioctadec-11-enoyl-sn-glycerol 3-phosphate | cytosol | 2.3.1.51 | MDA3823387.1 | -
rxn10253_c0: isoheptadecanoyl-Diacylglycerol kinase | 1,2-Diisoheptadecanoyl-sn-glycerol + ATP ⇌ ADP + 1,2-diisoheptadecanoyl-sn-glycerol 3-phosphate | cytosol | 2.7.1.107 | MDA3823043.1 | -
rxn07979_c0: 3-hydroxyacyl-[acyl-carrier-protein] dehydratase (n-C18:0) | R-3-Hydroxyoctadecanoyl-acyl-carrierprotein- ⇌ trans-octadec-2-enoyl-[acyl-carrier protein] + H2O | cytosol | 4.2.1.61 | MDA3822730.1 or MDA3821339.1 | -
rxn05373_c0: 10-methyl-3-hydroxy-dodecanoyl-ACP hydro-lyase | 10-methyl-3-hydroxy-dodecanoyl-ACP ⇌ 10-methyl-trans-dodec-2-enoyl-ACP + H2O | cytosol | 4.2.1.0 | MDA3822730.1 or MDA3821339.1 | -
rxn05460_c0: 3-Oxooctodecanoyl-ACP:malonyl-[acyl-carrier-protein] C-acyltransferase (decarboxylating) | hexadecanoyl-acp + Malonyl-acyl-carrierprotein- → 3-Oxooctodecanoyl-ACP + CO2 + ACP | cytosol | 2.3.1.0 | MDA3823424.1 | -
rxn08793_c0: L-Lactate dehydrogenase (menaquinone) | L-Lactate + Menaquinone 8 → Pyruvate + Menaquinol 8 | cytosol | 1.1.2.3 | MDA3822719.1 | -
rxn04020_c0: trehalose 6-phosphate:phosphate b-D-glucosyltransferase | Phosphate + Trehalose 6-phosphate ⇌ D-glucose-6-phosphate + beta-D-Glucose 1-phosphate | cytosol | 2.4.1.216 | MDA3821785.1 | -
rxn08840_c0: Lysophospholipase L2 (2-acylglycerophosphoethanolamine, n-C14:1) | 2-Acyl-sn-glycero-3-phosphoethanolamine tetradec-7-enoyl + H2O → H+ + Glycerophosphoethanolamine + tetradecenoate | cytosol | 3.1.1.5 | MDA3824025.1 or MDA3822438.1 | -
rxn05247_c0: FACOAL140(ISO) | fa1 + ATP + CoA → PPi + AMP + fa1coa | cytosol | 6.2.1.3 | MDA3822228.1 or MDA3822925.1 or MDA3821412.1 | -
rxn10216_c0: isotetradecanoyl-1-acylglycerol-3-phosphate O-acyltransferase | fa1coa + 1-isotetradecanoyl-sn-glycerol 3-phosphate → 1,2-diisotetradecanoyl-sn-glycerol 3-phosphate + CoA + H+ | cytosol | 2.3.1.51 | MDA3823387.1 | -
rxn10255_c0: isotetradecanoyl-Diacylglycerol kinase | 1,2-Diisotetradecanoyl-sn-glycerol + ATP ⇌ ADP + 1,2-diisotetradecanoyl-sn-glycerol 3-phosphate | cytosol | 2.7.1.107 | MDA3823043.1 | -
rxn10229_c0: isopentadecanoyl-CDPdiacylglycerol-serine O-phosphatidyltransferase | CDP-1,2-diisopentadecanoylglycerol + L-Serine → Diisopentadecanoylphosphatidylserine + CMP + 2 H+ | cytosol | 2.7.8.8 | MDA3822928.1 | -
rxn08088_c0: 1-octadecanoyl-sn-glycerol 3-phosphate O-acyltransferase (n-C18:0) | Octadecanoyl-ACP + 2 H+ + 1-octadecanoyl-sn-glycerol 3-phosphate → ACP + 1,2-dioctadecanoyl-sn-glycerol 3-phosphate | cytosol | 2.3.1.51 | MDA3823387.1 | -
rxn08087_c0: 1-hexadec-7-enoyl-sn-glycerol 3-phosphate O-acyltransferase (n-C16:1) | Hexadecenoyl-ACP + 1-hexadec-9-enoyl-sn-glycerol 3-phosphate + H+ → 1,2-dihexadec-9-enoyl-sn-glycerol 3-phosphate + ACP | cytosol | 2.3.1.51 | MDA3823387.1 | -
rxn05462_c0: trans-Octodec-2-enoyl-ACP hydro-lyase | 3-Hydroxyoctodecanoyl-ACP ⇌ trans-Octodec-2-enoyl-ACP + H2O | cytosol | 4.2.1.0 | MDA3822730.1 or MDA3821339.1 | -
rxn10226_c0: isoheptadecanoyl-CDPdiacylglycerol-serine O-phosphatidyltransferase | CDP-1,2-diisoheptadecanoylglycerol + L-Serine → Diisoheptadecanoylphosphatidylserine + CMP + 2 H+ | cytosol | 2.7.8.8 | MDA3822928.1 | -
rxn09211_c0: Phosphatidylserine syntase (n-C18:1) | CDP-1,2-dioctadec-11-enoylglycerol + L-Serine → phosphatidylserine dioctadec-11-enoyl + CMP + 2 H+ | cytosol | 2.7.8.8 | MDA3822928.1 | -
rxn03236_c0: 4a-hydroxytetrahydrobiopterin hydro-lyase | 4a-Hydroxytetrahydrobiopterin ⇌ H2O + Dihydrobiopterin | cytosol | 4.2.1.96 | MDA3821755.1 | -
rxn05252_c0: FACOAL170(ISO) | fa11 + ATP + CoA → PPi + AMP + fa11coa | cytosol | 6.2.1.3 | MDA3822228.1 or MDA3822925.1 or MDA3821412.1 | -
rxn10214_c0: isoheptadecanoyl-1-acylglycerol-3-phosphate O-acyltransferase | fa11coa + 1-isoheptadecanoyl-sn-glycerol 3-phosphate → 1,2-diisoheptadecanoyl-sn-glycerol 3-phosphate + CoA + H+ | cytosol | 2.3.1.51 | MDA3823387.1 | -
rxn08808_c0: Lysophospholipase L1 (2-acylglycerophosphoethanolamine, n-C18:0) (periplasm) | H2O + H+ + L-2-Lysophosphatidylethanolamine → Glycerophosphoethanolamine + ocdca | cytosol | 3.1.1.5 | MDA3824025.1 or MDA3822438.1 | -
rxn05361_c0: 4-methyl-3-hydroxy-hexanoyl-ACP hydro-lyase | 4-methyl-3-hydroxy-hexanoyl-ACP ⇌ 4-methyl-trans-hex-2-enoyl-ACP + H2O | cytosol | 4.2.1.0 | MDA3822730.1 or MDA3821339.1 | -
rxn05249_c0: FACOAL150(ISO) | fa3 + ATP + CoA → PPi + AMP + fa3coa | cytosol | 6.2.1.3 | MDA3822228.1 or MDA3822925.1 or MDA3821412.1 | -
rxn10217_c0: isopentadecanoyl-1-acylglycerol-3-phosphate O-acyltransferase | fa3coa + 1-isopentadecanoyl-sn-glycerol 3-phosphate → CoA + H+ + 1,2-diisopentadecanoyl-sn-glycerol 3-phosphate | cytosol | 2.3.1.51 | MDA3823387.1 | -
rxn01241_c0: Dihydrolipoamide:NAD+ oxidoreductase | NAD + Dihydrolipoamide ⇌ NADH + H+ + Lipoamide | cytosol | 1.8.1.4 | MDA3822126.1 | -
rxn08819_c0: Lysophospholipase L2 (2-acylglycerophosphotidate, n-C14:1) | 2-tetradec-7-enoyl-sn-glycerol 3-phosphate + H2O → 2 H+ + Glycerol-3-phosphate + tetradecenoate | cytosol | 3.1.1.5 | MDA3824025.1 or MDA3822438.1 | -
rxn10212_c0: myristoyl-1-acylglycerol-3-phosphate O-acyltransferase | H+ + Myristoyl-CoA + 1-tetradecanoyl-sn-glycerol 3-phosphate → CoA + 1,2-ditetradecanoyl-sn-glycerol 3-phosphate | cytosol | 2.3.1.51 | MDA3823387.1 | -
rxn08294_c0: diacylglycerol kinase (n-C12:0) | 1,2-Diacyl-sn-glycerol didodecanoyl + ATP → ADP + 1,2-didodecanoyl-sn-glycerol 3-phosphate | cytosol | 2.7.1.107 | MDA3823043.1 | -
rxn03409_c0: Undecaprenyl-diphospho-N-acetylmuramoyl-(N-acetylglucosamine)- | Undecaprenyl-diphospho-N-acetylmuramoyl--N-acetylglucosamine-L-ala-D-glu-meso-2-6-diaminopimeloyl-D-ala-D-ala + ATP + NH3 → Undecaprenyl-diphospho-N-acetylmuramoyl-(N-acetylglucosamine)-L-alanyl-D-glutaminyl-meso-2,6-diaminopimeloyl-D-alanyl-D-alanine + ADP + Phosphate + H+ | cytosol | 6.3.1.2 | MDA3823740.1 | -
rxn07977_c0: 3-hydroxyacyl-[acyl-carrier-protein] dehydratase (n-C14:1) | (R)-3-hydroxy-cis-myristol-7-eoyl-[acyl-carrier protein] ⇌ trans-3-cis-7-myristoleoyl-[acyl-carrier protein] + H2O | cytosol | 4.2.1.61 | MDA3822730.1 or MDA3821339.1 | -
rxn09207_c0: Phosphatidylserine syntase (n-C14:1) | CDP-1,2-ditetradec-7-enoylglycerol + L-Serine → phosphatidylserine ditetradec-7-enoyl + CMP + 2 H+ | cytosol | 2.7.8.8 | MDA3822928.1 | -
rxn06526_c0: protein-dithiol:NADP+ oxidoreductase | Protein dithiol + NADP ⇌ Protein disulfide + NADPH + H+ | cytosol | 1.8.1.8 | MDA3821646.1 | -
rxn08131_c0: 4-amino-2-methyl-5-phosphomethylpyrimidine synthetase | H2O + NAD + AIR ⇌ 4-Amino-5-phosphomethyl-2-methylpyrimidine + NADH + 2 Formate + 4 H+ | cytosol | - | MDA3823992.1 | -
rxn00104_c0: polyphosphate kinase | ATP + PPi + H+ ⇌ ADP + Triphosphate | cytosol | 2.7.4.1 | MDA3822864.1 | -
rxn10052_c0: adenylate kinase (Inorganic triphosphate) | AMP + Triphosphate ⇌ ADP + PPi | cytosol | - | MDA3822785.1 | -
rxn42230_c0 | Reduced-Flavoproteins + 2 Cbi(II) + 2 ATP ⇌ Oxidized-Flavoproteins + 3 H+ + 2 Triphosphate + 2 Adenosyl cobinamide | cytosol | 2.5.1.17 | MDA3821715.1 | -
rxn09208_c0: Phosphatidylserine syntase (n-C16:0) | CDP-1,2-dihexadecanoylglycerol + L-Serine → phosphatidylserine dihexadecanoyl + CMP + 2 H+ | cytosol | 2.7.8.8 | MDA3822928.1 | -
rxn10211_c0: palmitoyl-1-acylglycerol-3-phosphate O-acyltransferase | Palmitoyl-CoA + 1-hexadecanoyl-sn-glycerol 3-phosphate → CoA + 1,2-dihexadecanoyl-sn-glycerol 3-phosphate | cytosol | 2.3.1.51 | MDA3823387.1 | -
rxn09014_c0: Nucleoside triphosphate pyrophosphorylase (dttp) | H2O + TTP → PPi + 2 H+ + dTMP | cytosol | 3.6.1.- | MDA3821588.1 | -
rxn08295_c0: diacylglycerol kinase (n-C14:0) | 1,2-Diacyl-sn-glycerol ditetradecanoyl + ATP → ADP + 1,2-ditetradecanoyl-sn-glycerol 3-phosphate | cytosol | 2.7.1.107 | MDA3823043.1 | -
rxn03194_c0: (S)-2-Aceto-2-hydroxybutanoate pyruvate-lyase (carboxylating) | 2-Oxobutyrate + 2-Hydroxyethyl-ThPP ⇌ TPP + 2-Aceto-2-hydroxybutanoate | cytosol | 2.2.1.6 | MDA3824012.1 and (MDA3821356.1 or MDA3821849.1 or MDA3824011.1) | -
rxn11663_c0: 4-(phosphonooxy)threonine:NAD oxidoreductase | NAD + 4-(Phosphonooxy)-threonine → 3-Amino-2-oxopropyl phosphate + NADH + CO2 | cytosol | 1.1.1.262 | MDA3822424.1 | -
rxn08298_c0: diacylglycerol kinase (n-C16:1) | 1,2-Diacyl-sn-glycerol dihexadec-9-enoyl + ATP → ADP + 1,2-dihexadec-9-enoyl-sn-glycerol 3-phosphate | cytosol | 2.7.1.107 | MDA3823043.1 | -
rxn04132_c0: rxn04132 | 5-Hydroxyisourate + H2O → CO2 + H+ + (R)-Allantoin | cytosol | - | - | -
rxn04133_c0: rxn04133 | H2O + 5-Hydroxyisourate → Allantoin + CO2 + H+ | cytosol | - | - | -
rxn23589_c0: RXN-13329 | NH3 + Glyoxalate → H2O + Iminoglycine | cytosol | - | - | -
rxn12008_c0: rxn12008 | all-trans-Heptaprenyl diphosphate + Isopentenyldiphosphate → PPi + H+ + Farnesylfarnesylgeraniol | cytosol | 2.5.1.- | - | -
rxn08708_c0: LPS heptose kinase I (LPS core synthesis) | ATP + heptosyl-heptosyl-kdo2-lipidA → phospho-heptosyl-heptosyl-kdo2-lipidA + ADP + 4 H+ | cytosol | - | - | -
rxn08712_c0: heptosyltransferase III (LPS core synthesis) | ADP-L-glycero-D-manno-heptose + phospho-heptosyl-heptosyl-kdo2-lipidA → ADP + heptosyl-phospho-heptosyl-heptosyl-kdo2-lipidA | cytosol | - | - | -
rxn08709_c0: LPS heptose kinase II (LPS core synthesis) | heptosyl-phospho-heptosyl-heptosyl-kdo2-lipidA + ATP → phospho-heptosyl-phospho-heptosyl-heptosyl-kdo2-lipidA + ADP + H+ | cytosol | - | - | -
rxn08954_c0: 3-deoxy-D-manno-octulosonic acid transferase III (LPS core biosynthesis) | CMP-KDO + phospho-heptosyl-phospho-heptosyl-heptosyl-kdo2-lipidA → CMP + H+ + kdo-phospho-heptosyl-phospho-heptosyl-heptosyl-kdo2-lipidA | cytosol | - | - | -
rxn09225_c0: rhamnosyltransferase I (LPS core biosynthesis) | dTDP-rhamnose + kdo-phospho-heptosyl-phospho-heptosyl-heptosyl-kdo2-lipidA + 4 H+ → inner core oligosaccharide lipid A + dTDP | cytosol | - | - | -
rxn08618_c0: glucosyltransferase I (LPS core synthesis) | UDP-glucose + inner core oligosaccharide lipid A → UDP + 4 H+ + glucosyl-inner core oligosaccharide lipid A | cytosol | - | - | -
rxn08583_c0: galactosyltransferase I (LPS core synthesis) | glucosyl-inner core oligosaccharide lipid A + UDP-glucose → galactosyl-glucosyl-inner core oligosaccharide lipid A + UDP | cytosol | - | - | -
rxn08619_c0: glucosyltransferase II (LPS core synthesis) | UDP-glucose + galactosyl-glucosyl-inner core oligosaccharide lipid A → UDP + glucosyl-galactosyl-glucosyl-inner core oligosaccharide lipid A | cytosol | - | - | -
rxn08620_c0: glucosyltransferase III (LPS core synthesis) | glucosyl-galactosyl-glucosyl-inner core oligosaccharide lipid A + UDP-glucose → UDP + glucosyl-glucosyl-galactosyl-glucosyl-inner core oligosaccharide lipid A | cytosol | - | - | -
rxn08713_c0: heptosyltransferase IV (LPS core synthesis) | glucosyl-glucosyl-galactosyl-glucosyl-inner core oligosaccharide lipid A + ADP-L-glycero-D-manno-heptose → ADP + core oligosaccharide lipid A | cytosol | - | - | -
rxn12868_c0: Biotin synthase | Dethiobiotin + H2O + ATP + 2 NAD + H2S → 2 NADH + PPi + AMP + 3 H+ + BIOT | cytosol | - | - | -
rxn00137_c0: Adenosine 3',5'-bisphosphate 3'-phosphohydrolase | H2O + Adenosine 3-5-bisphosphate → Phosphate + AMP | cytosol | 3.1.3.7 | - | -
rxn11279_c0: riboflavin synthase alpha chain | 5-Amino-6--5-phosphoribitylaminouracil + 4--1-D-Ribitylamino-5-aminouracil → Phosphate + 2 6-7-Dimethyl-8--1-D-ribityllumazine | cytosol | - | - | -
rxn11285_c0: uridine phosphorylase | Phosphate + Deoxyuridine → Uracil + Ribose 1-phosphate | cytosol | - | - | -
rxn06672_c0: biotin-carboxyl-carrier-protein:carbon-dioxide ligase (ADP-forming) | H2CO3 + Holo-[carboxylase] + ATP → Carboxybiotin-carboxyl-carrier protein + ADP + Phosphate + H+ | cytosol | 6.3.4.14 | MDA3823439.1 | -
rxn06673_c0: Acetyl-CoA:carbon-dioxide ligase (ADP-forming) | Acetyl-CoA + Carboxybiotin-carboxyl-carrier protein → Malonyl-CoA + Holo-[carboxylase] | cytosol | 6.4.1.2 | (MDA3823438.1 or MDA3823136.1) and (MDA3823438.1 or MDA3823136.1) | -
rxn08976_c0: quinone reductase | 2-Demethylmenaquinone 8 + NADH + H+ → NAD + 2-Demethylmenaquinol 8 | cytosol | 1.6.5.2, 1.6.5.3 | MDA3823234.1 | -
rxn08528_c0: fumarate reductase | Fumarate + 2-Demethylmenaquinol 8 → Succinate + 2-Demethylmenaquinone 8 | cytosol | 1.3.99.1 | - | -